Rhodosporidium toruloides-GEM_v1.3.0 (SysBioChalmers/MESBcourse), a genome-scale metabolic model of Rhodotorula toruloides NP11: subsystems with one or two reactions
The model file names no subsystems; reactions are grouped by the subsystem or pathway that their identifiers have in BiGG, VMH, KEGG or MetaCyc, so a group may be only a fragment of its pathway.

Quinone Biosynthesis
- 3-hexaprenyl-4-hydroxybenzoic acid + 0.5 oxygen → 3-hexaprenyl-4,5-dihydroxybenzoic acid in the cytoplasm. 3-hexaprenyl-4,5-dihydroxybenzoate hydroxylase, encoded by RHTO_03202. Included by getModelFromHomology
- 3-hexaprenyl-4-hydroxybenzoic acid + 0.5 oxygen → 3-hexaprenyl-4,5-dihydroxybenzoic acid in the cytoplasm. 3-hexaprenyl-4,5-dihydroxybenzoate hydroxylase, encoded by RHTO_04491. Included by getModelFromHomology

Cell cycle - yeast
- FMN + H2O → phosphate + riboflavin in the extracellular. acid phosphatase (secreted) (EC 3.1.3.2), encoded by RHTO_00655. Included by getModelFromHomology

Phosphonate and phosphinate metabolism
- choline phosphate + CTP + H+ → CDP-choline + diphosphate in the cytoplasm. choline phosphate cytididyltransferase (EC 2.7.7.15), encoded by RHTO_03360. Included by getModelFromHomology
- CTP + H+ + O-phosphoethanolamine → CDP-ethanolamine + diphosphate in the cytoplasm. phosphoethanolamine cytidyltransferase (EC 2.7.7.14), encoded by RHTO_03360. Identified from homology, manual curation

dehydro-D-arabinono-1,4-lactone biosynthesis
- D-arabinono-1,4-lactone + oxygen → dehydro-D-arabinono-1,4-lactone + hydrogen peroxide in the cytoplasm. D-arabinono-1,4-lactone oxidase (EC 1.1.3.37), encoded by RHTO_01742. Included by getModelFromHomology
- dehydro-D-arabinono-1,4-lactone + hydrogen peroxide → D-arabinono-1,4-lactone + oxygen in the cytoplasm. D-arabinono-1,4-lactone oxidase (reversible) (EC 1.1.3.37), encoded by RHTO_01742. Included by getModelFromHomology

Arabinose Metabolism
- D-arabinose + NAD → D-arabinono-1,4-lactone + H+ + NADH in the cytoplasm. D-arabinose 1-dehydrogenase (NAD) (EC 1.1.1.116), encoded by RHTO_05579. Included by getModelFromHomology
- D-arabinose + NADP(+) → D-arabinono-1,4-lactone + H+ + NADPH in the cytoplasm. D-arabinose 1-dehydrogenase (NADP) (EC 1.1.1.117), encoded by RHTO_00641. Included by getModelFromHomology

Methionine Metabolism
- 2-(3-amino-3-carboxypropyl)-L-histidine + S-adenosyl-L-methionine → 2-[3-carboxy-3-(methylammonio)propyl]-L-histidine + H+ + S-adenosyl-L-homocysteine in the cytoplasm. diphthine synthase (EC 2.1.1.314), encoded by RHTO_02506. Included by getModelFromHomology

Carbapenem biosynthesis
- ATP + L-glutamate → ADP + L-gamma-glutamyl phosphate in the cytoplasm. glutamate 5-kinase (EC 2.7.2.11), encoded by RHTO_02811. Included by getModelFromHomology
- H+ + L-gamma-glutamyl phosphate + NADPH → L-glutamic 5-semialdehyde + NADP(+) + phosphate in the cytoplasm. glutamate-5-semialdehyde dehydrogenase (EC 1.2.1.41), encoded by RHTO_05993. Included by getModelFromHomology

Sulfur relay system
- hydrogen peroxide + TRX1 → 2 H2O + TRX1 disulphide in the peroxisome. hydrogen peroxide reductase (thioredoxin) (EC 1.11.1.15), encoded by RHTO_03771 and RHTO_06286. Included by getModelFromHomology

Complex Alcohol Metabolism
- H2O + isoamyl acetate → acetate + H+ + isoamylol in the cytoplasm. isoamyl acetate-hydrolyzing esterase (EC 3.1.-.-), encoded by RHTO_02861. Identified from homology, manual curation
- H2O + isobutyl acetate → acetate + H+ + isobutanol in the cytoplasm. isobutyl acetate-hydrolyzing esterase (EC 3.1.-.-), encoded by RHTO_02861. Identified from homology, manual curation

NAD Metabolism
- nicotinamide + S-adenosyl-L-methionine → 1-methylnicotinamide + S-adenosyl-L-homocysteine in the cytoplasm. nicotinamide N-methyltransferase (EC 2.1.1.-), encoded by RHTO_06308. Included by getModelFromHomology

Alternate Carbon
- S-adenosyl-L-methionine + trans-aconitate → (2E)-3-(methoxycarbonyl)pent-2-enedioic acid + S-adenosyl-L-homocysteine in the cytoplasm. trans-aconitate 3-methyltransferase (EC 2.1.1.145), encoded by RHTO_02367. Included by getModelFromHomology

Sterol Metabolism
- ergosterol + UDP-D-glucose → ergosterol 3-beta-D-glucoside + H+ + UDP in the cytoplasm. UDP-glucose:ergosterol glucosyltransferase (EC 2.4.1.173), encoded by RHTO_07138. Included by getModelFromHomology

Phagosome
- ATP [cytoplasm] + H+ [cytoplasm] + H2O [cytoplasm] → ADP [cytoplasm] + 2 H+ [Golgi] + phosphate [cytoplasm]. V-ATPase, Golgi (EC 3.1.-.-, 3.6.3.14), no gene assigned. Modeling reaction required for intercellular transport, gene unknown
- ATP [cytoplasm] + H+ [cytoplasm] + H2O [cytoplasm] → ADP [cytoplasm] + 2 H+ [vacuole] + phosphate [cytoplasm]. V-ATPase, vacuole (EC 3.1.-.-, 3.6.3.14), no gene assigned. Modeling reaction required for intercellular transport, gene unknown

6-gingerol analog biosynthesis (engineered)
- H2O + trans-oct-2-enoyl-CoA → (R)-3-hydroxyoctanoyl-CoA in the peroxisome. 2-enoyl-CoA hydratase (3-hydroxyoctanoyl-CoA) (EC 1.1.1.n12, 4.2.1.119), encoded by RHTO_06581. Included by getModelFromHomology
- NAD + (R)-3-hydroxyoctanoyl-CoA → H+ + NADH + 3-oxooctanoyl-CoA in the peroxisome. 3-hydroxyacyl-CoA dehydrogenase (3-oxooctanoyl-CoA) (EC 1.1.1.n12, 4.2.1.119), encoded by RHTO_06581. Included by getModelFromHomology

sterol:steryl ester interconversion (yeast)
- H2O + lanosteryl oleate → H+ + oleate + lanosterol in the lipid particle. lanosteryl ester hydrolase (18:1), lipid particle (EC 3.1.1.13), encoded by RHTO_01062. Included by getModelFromHomology

Glutamate metabolism
- ATP + H2O + L-glutamyl-tRNA(Gln) + L-glutamine → ADP + 2 H+ + L-glutamate + phosphate + Gln-tRNA(Gln) in the mitochondrion. Glutamyl-tRNA(Gln) amidotransferase subunit B, mitochondrial (Glu-AdT subunit B) (EC 6.3.5.-) (Cytochrome c oxidase assembly factor PET112), encoded by RHTO_01573. Included by getModelFromHomology

Benzoate degradation
- 4-hydroxy-4-methyl-2-oxoglutarate → 2 pyruvate in the cytoplasm. 4-hydroxy-4-methyl-2-oxoglutarate pyruvate-lyase (pyruvate-forming) (EC 4.1.3.17, 4.1.1.3), encoded by RHTO_03212. Included by getModelFromHomology
- 2 pyruvate → 4-hydroxy-4-methyl-2-oxoglutarate in the cytoplasm. 4-hydroxy-4-methyl-2-oxoglutarate pyruvate-lyase (pyruvate-forming) (reversible) (EC 4.1.3.17, 4.1.1.3), encoded by RHTO_03212. Included by getModelFromHomology

superoxide radicals degradation
- hydrogen peroxide + oxygen → 2 H+ + 2 superoxide in the mitochondrion. superoxide:superoxide oxidoreductase (reversible) (EC 1.15.1.1), encoded by RHTO_00206. Included by getModelFromHomology
- 2 H+ + 2 superoxide → hydrogen peroxide + oxygen in the mitochondrion. superoxide:superoxide oxidoreductase (EC 1.15.1.1), encoded by RHTO_00206. Included by getModelFromHomology

pyridoxal 5'-phosphate biosynthesis II
- glyceraldehyde 3-phosphate + L-glutamine + aldehydo-D-ribose 5-phosphate → H+ + 3 H2O + L-glutamate + phosphate + pyridoxal 5'-phosphate in the cytoplasm. D-ribose 5-phosphate,D-glyceraldehyde 3-phosphate pyridoxal 5-phosphate-lyase (glutamine-hydrolyzing) (EC 4.3.3.6, 3.5.1.2), encoded by RHTO_04320. Included by getModelFromHomology
- H+ + 3 H2O + L-glutamate + phosphate + pyridoxal 5'-phosphate → glyceraldehyde 3-phosphate + L-glutamine + aldehydo-D-ribose 5-phosphate in the cytoplasm. D-ribose 5-phosphate,D-glyceraldehyde 3-phosphate pyridoxal 5-phosphate-lyase (glutamine-hydrolyzing) (reversible) (EC 4.3.3.6, 3.5.1.2), encoded by RHTO_04320. Included by getModelFromHomology

Aminobenzoate degradation
- H2O + 4-nitrophenyl phosphate → H+ + phosphate + 4-nitrophenol in the cytoplasm. 4-nitrophenyl phosphate phosphohydrolase (EC 3.1.3.41), encoded by RHTO_00841. Included by getModelFromHomology
- H+ + phosphate + 4-nitrophenol → H2O + 4-nitrophenyl phosphate in the cytoplasm. 4-nitrophenyl phosphate phosphohydrolase (reversible) (EC 3.1.3.41), encoded by RHTO_00841. Included by getModelFromHomology

Methylglyoxal Metabolism
- (R)-lactate + H+ → H2O + methylglyoxal in the cytoplasm. (R)-lactate hydro-lyase (EC 4.2.1.130), encoded by RHTO_04781. Included by getModelFromHomology
- H2O + methylglyoxal → (R)-lactate + H+ in the cytoplasm. (R)-lactate hydro-lyase (reversible) (EC 4.2.1.130), encoded by RHTO_04781. Included by getModelFromHomology

N6-L-threonylcarbamoyladenosine37-modified tRNA biosynthesis
- ATP + bicarbonate + L-threonine → diphosphate + H2O + L-Threonylcarbamoyladenylate in the cytoplasm. ATP:L-threonyl,bicarbonate adenylyltransferase (EC 2.7.7.87), encoded by RHTO_06562. Included by getModelFromHomology

Glycolysis / Gluconeogenesis
- alpha-D-Glucose 6-phosphate → beta-D-Glucose 6-phosphate in the cytoplasm. alpha-D-Glucose 6-phosphate ketol-isomerase (EC 5.1.3.15), encoded by RHTO_02621. Included by getModelFromHomology
- beta-D-Glucose 6-phosphate → alpha-D-Glucose 6-phosphate in the cytoplasm. alpha-D-Glucose 6-phosphate ketol-isomerase (reversible) (EC 5.1.3.15), encoded by RHTO_02621. Included by getModelFromHomology

Limonene and pinene degradation
- H2O + NAD + Perillyl aldehyde → H+ + NADH + Perillic acid in the cytoplasm. Aldehyde:NAD+ oxidoreductase (EC 1.2.1.3), encoded by RHTO0S_21e01882g. Included by getModelFromHomology
- H+ + NADH + Perillic acid → H2O + NAD + Perillyl aldehyde in the cytoplasm. Aldehyde:NAD+ oxidoreductase (reversible) (EC 1.2.1.3), encoded by RHTO0S_21e01882g. Included by getModelFromHomology

Insect hormone biosynthesis
- H2O + NAD + 2-trans,6-trans-Farnesal → H+ + NADH + Farnesoic acid in the cytoplasm. farnesal:NAD+ oxidoreductase (EC 1.2.1.3), encoded by RHTO0S_21e01882g. Included by getModelFromHomology
- H+ + NADH + Farnesoic acid → H2O + NAD + 2-trans,6-trans-Farnesal in the cytoplasm. farnesal:NAD+ oxidoreductase (reversible) (EC 1.2.1.3), encoded by RHTO0S_21e01882g. Included by getModelFromHomology

Carbohydrates and related molecules
- 2 H2O + Dextrin → 2 D-glucose in the cytoplasm. Dextrin 6-alpha-D-glucanohydrolase (EC 3.2.1.10), encoded by RHTO_00229. Included by getModelFromHomology
- 2 D-glucose → 2 H2O + Dextrin in the cytoplasm. Dextrin 6-alpha-D-glucanohydrolase (reversible) (EC 3.2.1.10), encoded by RHTO_00229. Included by getModelFromHomology

Fatty acid degradation (peroxisome)
- octadec-9-ynoyl-CoA + 8 CoA + 8 H2O + 8 NAD + 6 oxygen → 9 acetyl-CoA + 8 H+ + 6 hydrogen peroxide + 8 NADH in the peroxisome. fatty acid oxidation (C18:2), encoded by RHTO_03890.

1.14.19.1
- linoleoyl-CoA + H+ + oxygen + NADH → linolenoyl-CoA + 2 H2O + NAD in the endoplasmic reticulum membrane. linoleoyl-CoA desaturase (n-C18:2CoA - n-C18:3CoA), ER membrane, no gene assigned.

3.1.2.20
- linolenoyl-CoA + H2O → linolenate + CoA + H+ in the peroxisome. peroxisomal acyl-CoA thioesterase (18:3), no gene assigned.
- linoleoyl-CoA + H2O → linoleate + CoA + H+ in the peroxisome. peroxisomal acyl-CoA thioesterase (18:2), no gene assigned.